Glycolysis/gluconeogenesis in Enterococcus faecalis B3053
Subsystem of AGORA2 Enterococcus faecalis B3053, a genome-scale metabolic model of Enterococcus faecalis B3053, version 2.01. It holds 30 reactions and 36 genes.

1. 6-phospho-beta-glucosidase, EC 3.2.1.86
   H2O + Salicin 6-phosphate -> 2-(Hydroxymethyl)phenol + D-Glucose 6-phosphate  (cytosol)
   Genes: SAQ_RS12955 or SAQ_RS18175 or SAQ_RS13880 or SAQ_RS07425 or SAQ_RS07520 or SAQ_RS07430 or SAQ_RS12130

2. alpha-D-Glucose 6-phosphate ketol-isomerase, EC 5.3.1.9
   D-Glucose 6-phosphate <-> beta-D-glucose 6-phosphate  (cytosol)
   Genes: SAQ_RS12980

3. beta-D-Glucose 6-phosphate ketol-isomerase, EC 5.3.1.9
   beta-D-glucose 6-phosphate <-> D-Fructose 6-phosphate  (cytosol)
   Genes: SAQ_RS12980

4. Phosphofructokinase, EC 2.7.1.11
   ATP + D-Fructose 6-phosphate -> ADP + D-Fructose 1,6-bisphosphate + H+  (cytosol)
   Genes: 1157363.3.1022_22.peg

5. Fructose-Bisphosphate Aldolase, EC 4.1.2.13
   D-Fructose 1,6-bisphosphate <-> Dihydroxyacetone phosphate + Glyceraldehyde 3-phosphate  (cytosol)
   Genes: 1157363.3.1141_5.peg

6. Triose-Phosphate Isomerase, EC 5.3.1.1
   Dihydroxyacetone phosphate <-> Glyceraldehyde 3-phosphate  (cytosol)
   Genes: 1157363.3.1895_45.peg

7. Glyceraldehyde-3-Phosphate Dehydrogenase, EC 1.2.1.12, 1.2.1.59
   Glyceraldehyde 3-phosphate + NAD+ + phosphate <-> 3-Phospho-D-glyceroyl phosphate + H+ + NADH  (cytosol)

8. Phosphoglycerate Kinase, EC 2.7.2.3
   3-Phospho-D-glycerate + ATP <-> 3-Phospho-D-glyceroyl phosphate + ADP  (cytosol)
   Genes: 1157363.3.1896_30.peg

9. Fructose-Bisphosphatase, EC 3.1.3.11
   D-Fructose 1,6-bisphosphate + H2O -> D-Fructose 6-phosphate + phosphate  (cytosol)
   Genes: 1157363.3.1464_9.peg

10. Glucose-6-Phosphate Isomerase, EC 5.3.1.9
   D-Glucose 6-phosphate <-> D-Fructose 6-phosphate  (cytosol)
   Genes: 1157363.3.1382_27.peg or 1157363.3.1450_27.peg

11. phosphoglucomutase, EC 5.4.2.2
   beta D-Glucose 1-phosphate <-> beta-D-glucose 6-phosphate  (cytosol)
   Genes: SAQ_RS06275 or SAQ_RS10665

12. Phosphoglucomutase, EC 5.4.2.2, 5.4.2.5, 5.4.2.8
   D-Glucose 1-phosphate <-> D-Glucose 6-phosphate  (cytosol)

13. Salicin 6 phosphate glucohydrolase, EC 3.2.1.86
   H2O + Salicin 6-phosphate -> 2-(Hydroxymethyl)phenol + beta-D-glucose 6-phosphate  (cytosol)
   Genes: SAQ_RS07520 or SAQ_RS07430 or SAQ_RS13880 or SAQ_RS18175 or SAQ_RS12955 or SAQ_RS07425 or SAQ_RS12130

14. Arbutin 6-phosphate glucohydrolase, EC 3.2.1.86
   Arbutin 6-phosphate + H2O -> D-Glucose 6-phosphate + Hydroquinone  (cytosol)
   Genes: SAQ_RS12130 or SAQ_RS07430 or SAQ_RS07520 or SAQ_RS18175 or SAQ_RS13880 or SAQ_RS12955 or SAQ_RS07425

15. Arbutin 6-phosphate glucohydrolase, EC 3.2.1.86
   Arbutin 6-phosphate + H2O -> beta-D-glucose 6-phosphate + Hydroquinone  (cytosol)
   Genes: SAQ_RS12130 or SAQ_RS07430 or SAQ_RS07520 or SAQ_RS18175 or SAQ_RS07425 or SAQ_RS13880 or SAQ_RS12955

16. Acetyl Coenzyme A Synthetase, EC 6.2.1.1
   Acetate + ATP + CoA -> Acetyl-CoA + AMP + Diphosphate  (cytosol)

17. pyruvate dehydrogenase (dihydrolipoamide) reversible, EC 2.3.1.12
   S-Acetyldihydrolipoamide + CoA <-> Acetyl-CoA + dihydrolipoamide  (cytosol)
   Genes: SAQ_RS12680

18. pyruvate dehydrogenase (dihydrolipoamide dehydrogenase), EC 1.8.1.4
   dihydrolipoamide + NAD+ -> H+ + lipoamide + NADH  (cytosol)
   Genes: SAQ_RS12685 or SAQ_RS20445

19. alcohol dehydrogenase (ethanol), EC 1.1.1.1, 1.1.1.71
   Ethanol + NAD+ <-> Acetaldehyde + H+ + NADH  (cytosol)
   Genes: SAQ_RS14910 or SAQ_RS14015 or SAQ_RS10390

20. 6-phospho-beta-glucosidase, EC 3.2.1.86
   6-Phospho-beta-D-glucosyl-(1,4)-D-glucose + H2O -> D-Glucose 6-phosphate + D-glucose  (cytosol)
   Genes: SAQ_RS12130 or SAQ_RS13880 or SAQ_RS18175 or SAQ_RS07425 or SAQ_RS12955 or SAQ_RS07430 or SAQ_RS07520

21. aldose 1-epimerase (glucose), reversible, EC 5.1.3.3
   beta D-glucose <-> D-glucose  (cytosol)
   Genes: SAQ_RS10660 or SAQ_RS11280

22. Hexokinase (D-Glucose:ATP), EC 2.7.1.1, 2.7.1.2
   ATP + D-glucose -> ADP + D-Glucose 6-phosphate + H+  (cytosol)
   Genes: SAQ_RS19050

23. Enolase, EC 4.2.1.11
   D-Glycerate 2-phosphate <-> H2O + Phosphoenolpyruvate  (cytosol)
   Genes: 1157363.3.1894_3.peg

24. Pyruvate Kinase, EC 2.7.1.40
   ADP + H+ + Phosphoenolpyruvate -> ATP + Pyruvate  (cytosol)
   Genes: 1157363.3.1023_36.peg

25. L-Lactate Dehydrogenase, EC 1.1.1.27
   L-lactate + NAD+ <-> H+ + NADH + Pyruvate  (cytosol)
   Genes: SAQ_RS05250 or SAQ_RS09175

26. Pyruvate,phosphate dikinase., EC 2.7.9.1
   ATP + phosphate + Pyruvate -> AMP + H+ + Phosphoenolpyruvate + Diphosphate  (cytosol)
   Genes: SAQ_RS11000

27. fructose-1-phosphate kinase, EC 2.7.1.56
   ATP + D-Fructose 1-phosphate -> ADP + D-Fructose 1,6-bisphosphate + H+  (cytosol)
   Genes: (SAQ_RS09435 or SAQ_RS09555) and (SAQ_RS14820 or SAQ_RS09435)

28. ATPD-glucose 6-phosphotransferase, EC 2.7.1.1
   ATP + beta D-glucose -> ADP + beta-D-glucose 6-phosphate + H+  (cytosol)
   Genes: SAQ_RS19050

29. Phosphofructokinase, EC 2.7.1.11
   ATP + D-Tagatose 6-phosphate -> ADP + H+ + D-Tagatose 1,6-biphosphate  (cytosol)
   Genes: ((SAQ_RS14820 or SAQ_RS09435) and (SAQ_RS09435 or SAQ_RS09555)) or SAQ_RS11105

30. Phosphoglycerate Mutase, EC 5.4.2.1, 5.4.2.11, 5.4.2.12
   D-Glycerate 2-phosphate <-> 3-Phospho-D-glycerate  (cytosol)
   Genes: 1157363.3.190_33.peg